66370.0 (lanl/friendlyNets): Carbon fixation in photosynthetic organisms
Organism: Streptomyces flaveus
3 reactions and 6 genes.
The model file names no subsystems; reactions are grouped by the subsystem or pathway that their identifiers have in BiGG, VMH, KEGG or MetaCyc, so a group may be only a fragment of its pathway.

- Sedoheptulose 1,7-bisphosphate <-> D-Erythrose4-phosphate + Glycerone-phosphate in the cytosol. Sedoheptulose 1,7-bisphosphate D-glyceraldehyde-3-phosphate-lyase (EC 4.1.2.-, 4.1.2.13), encoded by GGK97650.1.
- D-fructose-6-phosphate + Glyceraldehyde3-phosphate <-> D-Xylulose5-phosphate + D-Erythrose4-phosphate in the cytosol. D-Fructose 6-phosphate:D-glyceraldehyde-3-phosphate glycolaldehyde transferase (EC 2.2.1.1), encoded by GGK75143.1 or GGL13319.1 or GGL13311.1.
- Phosphate + D-fructose-6-phosphate -> H2O + Acetylphosphate + D-Erythrose4-phosphate in the cytosol. D-fructose-6-phosphate D-erythrose-4-phosphate-lyase (adding phosphate; acetyl-phosphate-forming) (EC 4.1.2.22), encoded by GGK80033.1 or GGK96014.1.